AGORA2 Escherichia coli 97 0007: Transport, periplasmatic (part 6 of 6)
Organism: Escherichia coli 97 0007
1123 reactions.

- SCH 488128 [extracellular space] <-> SCH 488128 [periplasm]. SCH 488128 diffusion extracellular to periplasm, no gene assigned.
- proton [periplasm] + SCH 488128 [periplasm] -> proton [cytosol] + SCH 488128 [cytosol]. Glucuronate transport in via proton symport SCH 488128, periplasmatic, no gene assigned.
- SCH 57871 Glucuronide [extracellular space] <-> SCH 57871 Glucuronide [periplasm]. SCH 57871 Glucuronide diffusion extracellular to periplasm, no gene assigned.
- proton [periplasm] + SCH 57871 Glucuronide [periplasm] -> proton [cytosol] + SCH 57871 Glucuronide [cytosol]. Glucuronate transport in via proton symport SCH 57871 Glucuronide, periplasmatic, no gene assigned.
- SCH 57871 [cytosol] -> SCH 57871 [periplasm]. beta-glucuronidase reaction product export SCH 57871, periplasmatic, no gene assigned.
- SCH 57871 [extracellular space] <-> SCH 57871 [periplasm]. SCH 57871 diffusion extracellular to periplasm, no gene assigned.
- D-serine [extracellular space] <-> D-serine [periplasm]. D-serine diffusion extracellular to periplasm, no gene assigned.
- proton [periplasm] + D-serine [periplasm] <-> proton [cytosol] + D-serine [cytosol]. d_Serine transport via proton symport, periplasmatic, no gene assigned.
- L-serine [extracellular space] <-> L-serine [periplasm]. L-serine diffusion extracellular to periplasm, no gene assigned.
- proton [periplasm] + L-serine [periplasm] <-> proton [cytosol] + L-serine [cytosol]. L-serine reversible transport via proton symport, periplasmatic, no gene assigned.
- Nw 1689 Acyl Glucuronide [extracellular space] <-> Nw 1689 Acyl Glucuronide [periplasm]. Nw 1689 Acyl Glucuronide diffusion extracellular to periplasm, no gene assigned.
- proton [periplasm] + Nw 1689 Acyl Glucuronide [periplasm] -> proton [cytosol] + Nw 1689 Acyl Glucuronide [cytosol]. Glucuronate transport in via proton symport Nw 1689 Acyl Glucuronide, periplasmatic, no gene assigned.
- Nw 1689 (N-Dealkylated Safinamide) [cytosol] -> Nw 1689 (N-Dealkylated Safinamide) [periplasm]. beta-glucuronidase reaction product export Nw 1689 (N-Dealkylated Safinamide), periplasmatic, no gene assigned.
- Nw 1689 (N-Dealkylated Safinamide) [extracellular space] <-> Nw 1689 (N-Dealkylated Safinamide) [periplasm]. Nw 1689 (N-Dealkylated Safinamide) diffusion extracellular to periplasm, no gene assigned.
- Sulfathiazole Glucuronide [extracellular space] <-> Sulfathiazole Glucuronide [periplasm]. Sulfathiazole Glucuronide diffusion extracellular to periplasm, no gene assigned.
- proton [periplasm] + Sulfathiazole Glucuronide [periplasm] -> proton [cytosol] + Sulfathiazole Glucuronide [cytosol]. Glucuronate transport in via proton symport Sulfathiazole Glucuronide, periplasmatic, no gene assigned.
- Sulfathiazole [cytosol] -> Sulfathiazole [periplasm]. beta-glucuronidase reaction product export Sulfathiazole, periplasmatic, no gene assigned.
- Sulfathiazole [extracellular space] <-> Sulfathiazole [periplasm]. Sulfathiazole diffusion extracellular to periplasm, no gene assigned.
- Siroheme [extracellular space] <-> Siroheme [periplasm]. Siroheme diffusion extracellular to periplasm, no gene assigned.
- ATP [cytosol] + Water [cytosol] + Siroheme [periplasm] -> ADP [cytosol] + proton [cytosol] + hydrogenphosphate [cytosol] + Siroheme [cytosol]. Siroheme transport via ABC system, periplasmatic, no gene assigned.
- simvastatin-acyl-glucuronide [extracellular space] <-> simvastatin-acyl-glucuronide [periplasm]. simvastatin-acyl-glucuronide diffusion extracellular to periplasm, no gene assigned.
- proton [periplasm] + simvastatin-acyl-glucuronide [periplasm] -> proton [cytosol] + simvastatin-acyl-glucuronide [cytosol]. Glucuronate transport in via proton symport simvastatin-acyl-glucuronide, periplasmatic, no gene assigned.
- 2-Sulfamoylacetylphenol Glucuronide [extracellular space] <-> 2-Sulfamoylacetylphenol Glucuronide [periplasm]. 2-Sulfamoylacetylphenol Glucuronide diffusion extracellular to periplasm, no gene assigned.
- proton [periplasm] + 2-Sulfamoylacetylphenol Glucuronide [periplasm] -> proton [cytosol] + 2-Sulfamoylacetylphenol Glucuronide [cytosol]. Glucuronate transport in via proton symport 2-Sulfamoylacetylphenol Glucuronide, periplasmatic, no gene assigned.
- 2-Sulfamoylacetylphenol [cytosol] -> 2-Sulfamoylacetylphenol [periplasm]. beta-glucuronidase reaction product export 2-Sulfamoylacetylphenol, periplasmatic, no gene assigned.
- 2-Sulfamoylacetylphenol [extracellular space] <-> 2-Sulfamoylacetylphenol [periplasm]. 2-Sulfamoylacetylphenol diffusion extracellular to periplasm, no gene assigned.
- simvastatin dihydroxy acid form [cytosol] -> simvastatin dihydroxy acid form [periplasm]. beta-glucuronidase reaction product export simvastatin dihydroxy acid form, periplasmatic, no gene assigned.
- simvastatin dihydroxy acid form [extracellular space] <-> simvastatin dihydroxy acid form [periplasm]. simvastatin dihydroxy acid form diffusion extracellular to periplasm, no gene assigned.
- SN38 glucuronide [extracellular space] <-> SN38 glucuronide [periplasm]. SN38 glucuronide diffusion extracellular to periplasm, no gene assigned.
- proton [periplasm] + SN38 glucuronide [periplasm] -> proton [cytosol] + SN38 glucuronide [cytosol]. Glucuronate transport in via proton symport SN38 glucuronide, periplasmatic, no gene assigned.
- SN-38 [cytosol] -> SN-38 [periplasm]. beta-glucuronidase reaction product export SN-38 (active metabolite of irinotecan), periplasmatic, no gene assigned.
- SN-38 [extracellular space] <-> SN-38 [periplasm]. SN-38 diffusion extracellular to periplasm, no gene assigned.
- sulfate [extracellular space] <-> sulfate [periplasm]. sulfate diffusion extracellular to periplasm, no gene assigned.
- proton [periplasm] + sulfate [periplasm] <-> proton [cytosol] + sulfate [cytosol]. sulfate transport in via proton symport, periplasmatic, no gene assigned.
- ATP [cytosol] + Water [cytosol] + sulfate [periplasm] -> ADP [cytosol] + proton [cytosol] + hydrogenphosphate [cytosol] + sulfate [cytosol]. sulfate transport via ABC system, periplasmatic (EC 3.6.3.25), no gene assigned.
- Spermidine [extracellular space] <-> Spermidine [periplasm]. Spermidine diffusion extracellular to periplasm, no gene assigned.
- ATP [cytosol] + Water [cytosol] + Spermidine [periplasm] -> ADP [cytosol] + proton [cytosol] + hydrogenphosphate [cytosol] + Spermidine [cytosol]. spermidine transport via ABC system, periplasmatic (EC 3.6.3.31), no gene assigned.
- Sulfinpyrazone Glucuronide [extracellular space] <-> Sulfinpyrazone Glucuronide [periplasm]. Sulfinpyrazone Glucuronide diffusion extracellular to periplasm, no gene assigned.
- proton [periplasm] + Sulfinpyrazone Glucuronide [periplasm] -> proton [cytosol] + Sulfinpyrazone Glucuronide [cytosol]. Glucuronate transport in via proton symport Sulfinpyrazone Glucuronide, periplasmatic, no gene assigned.
- Sulfinpyrazone Sulfone Glucuronide [extracellular space] <-> Sulfinpyrazone Sulfone Glucuronide [periplasm]. Sulfinpyrazone Sulfone Glucuronide diffusion extracellular to periplasm, no gene assigned.
- proton [periplasm] + Sulfinpyrazone Sulfone Glucuronide [periplasm] -> proton [cytosol] + Sulfinpyrazone Sulfone Glucuronide [cytosol]. Glucuronate transport in via proton symport Sulfinpyrazone Sulfone Glucuronide, periplasmatic, no gene assigned.
- Sulfinpyrazone Sulfone [cytosol] -> Sulfinpyrazone Sulfone [periplasm]. beta-glucuronidase reaction product export Sulfinpyrazone Sulfone, periplasmatic, no gene assigned.
- Sulfinpyrazone Sulfone [extracellular space] <-> Sulfinpyrazone Sulfone [periplasm]. Sulfinpyrazone Sulfone diffusion extracellular to periplasm, no gene assigned.
- Sulfinpyrazone [cytosol] -> Sulfinpyrazone [periplasm]. beta-glucuronidase reaction product export Sulfinpyrazone, periplasmatic, no gene assigned.
- Sulfinpyrazone [extracellular space] <-> Sulfinpyrazone [periplasm]. Sulfinpyrazone diffusion extracellular to periplasm, no gene assigned.
- Sitagliptin M3 (Ether Glucuronide Conjugate Of A Hydroxylated Derivative) [extracellular space] <-> Sitagliptin M3 (Ether Glucuronide Conjugate Of A Hydroxylated Derivative) [periplasm]. Sitagliptin M3 (Ether Glucuronide Conjugate Of A Hydroxylated Derivative) diffusion extracellular to periplasm, no gene assigned.
- proton [periplasm] + Sitagliptin M3 (Ether Glucuronide Conjugate Of A Hydroxylated Derivative) [periplasm] -> proton [cytosol] + Sitagliptin M3 (Ether Glucuronide Conjugate Of A Hydroxylated Derivative) [cytosol]. Glucuronate transport in via proton symport Sitagliptin M3 (Ether Glucuronide Conjugate Of A Hydroxylated Derivative), periplasm... <Preview truncated at 128 characters>, no gene assigned.
- Sitagliptin M4 (N-Carbomyl Glucuronide Conjugate) [extracellular space] <-> Sitagliptin M4 (N-Carbomyl Glucuronide Conjugate) [periplasm]. Sitagliptin M4 (N-Carbomyl Glucuronide Conjugate) diffusion extracellular to periplasm, no gene assigned.
- proton [periplasm] + Sitagliptin M4 (N-Carbomyl Glucuronide Conjugate) [periplasm] -> proton [cytosol] + Sitagliptin M4 (N-Carbomyl Glucuronide Conjugate) [cytosol]. Glucuronate transport in via proton symport Sitagliptin M4 (N-Carbomyl Glucuronide Conjugate), periplasmatic, no gene assigned.
- Sitagliptin [cytosol] -> Sitagliptin [periplasm]. beta-glucuronidase reaction product export Sitagliptin, periplasmatic, no gene assigned.
- Sitagliptin [extracellular space] <-> Sitagliptin [periplasm]. Sitagliptin diffusion extracellular to periplasm, no gene assigned.
- Sucrose [extracellular space] <-> Sucrose [periplasm]. Sucrose diffusion extracellular to periplasm, no gene assigned.
- Phosphoenolpyruvate [cytosol] + Sucrose [periplasm] -> Pyruvate [cytosol] + Sucrose 6-phosphate [cytosol]. sucrose transport via PEP:Pyr PTS, periplasmatic, no gene assigned.
- sulfoacetate [extracellular space] <-> sulfoacetate [periplasm]. sulfoacetate diffusion extracellular to periplasm, no gene assigned.
- ATP [cytosol] + Water [cytosol] + sulfoacetate [periplasm] -> ADP [cytosol] + proton [cytosol] + hydrogenphosphate [cytosol] + sulfoacetate [cytosol]. sulfoacetate transport via ABC system, periplasmatic, no gene assigned.
- S-4-Hydroxywarfarin Glucuronate [extracellular space] <-> S-4-Hydroxywarfarin Glucuronate [periplasm]. S-4-Hydroxywarfarin Glucuronate diffusion extracellular to periplasm, no gene assigned.
- S-4-Hydroxywarfarin Glucuronate [periplasm] + proton [periplasm] -> S-4-Hydroxywarfarin Glucuronate [cytosol] + proton [cytosol]. Glucuronate transport in via proton symport S-4-Hydroxywarfarin Glucuronate, periplasmatic, no gene assigned.
- S-4-Hydroxywarfarin [cytosol] -> S-4-Hydroxywarfarin [periplasm]. beta-glucuronidase reaction product export S-4-Hydroxywarfarin, periplasmatic, no gene assigned.
- S-4-Hydroxywarfarin [extracellular space] <-> S-4-Hydroxywarfarin [periplasm]. S-4-Hydroxywarfarin diffusion extracellular to periplasm, no gene assigned.
- S-6-Hydroxywarfarin Glucuronate [extracellular space] <-> S-6-Hydroxywarfarin Glucuronate [periplasm]. S-6-Hydroxywarfarin Glucuronate diffusion extracellular to periplasm, no gene assigned.
- S-6-Hydroxywarfarin Glucuronate [periplasm] + proton [periplasm] -> S-6-Hydroxywarfarin Glucuronate [cytosol] + proton [cytosol]. Glucuronate transport in via proton symport S-6-Hydroxywarfarin Glucuronate, periplasmatic, no gene assigned.
- S-6-Hydroxywarfarin [cytosol] -> S-6-Hydroxywarfarin [periplasm]. beta-glucuronidase reaction product export S-6-Hydroxywarfarin, periplasmatic, no gene assigned.
- S-6-Hydroxywarfarin [extracellular space] <-> S-6-Hydroxywarfarin [periplasm]. S-6-Hydroxywarfarin diffusion extracellular to periplasm, no gene assigned.
- D-Tagaturonate [extracellular space] <-> D-Tagaturonate [periplasm]. D-Tagaturonate diffusion extracellular to periplasm, no gene assigned.
- ATP [cytosol] + Water [cytosol] + D-Tagaturonate [periplasm] -> ADP [cytosol] + proton [cytosol] + hydrogenphosphate [cytosol] + D-Tagaturonate [cytosol]. D-Tagaturonate transport via ABC system, periplasmatic, no gene assigned.
- N-(2-Methyl-3-Chlorophenyl)-Anthranilic Acid [extracellular space] <-> N-(2-Methyl-3-Chlorophenyl)-Anthranilic Acid [periplasm]. N-(2-Methyl-3-Chlorophenyl)-Anthranilic Acid diffusion extracellular to periplasm, no gene assigned.
- proton [periplasm] + N-(2-Methyl-3-Chlorophenyl)-Anthranilic Acid [periplasm] -> proton [cytosol] + N-(2-Methyl-3-Chlorophenyl)-Anthranilic Acid [cytosol]. Glucuronate transport in via proton symport N-(2-Methyl-3-Chlorophenyl)-Anthranilic Acid, periplasmatic, no gene assigned.
- Taurine [extracellular space] <-> Taurine [periplasm]. Taurine diffusion extracellular to periplasm, no gene assigned.
- ATP [cytosol] + Water [cytosol] + Taurine [periplasm] -> ADP [cytosol] + proton [cytosol] + hydrogenphosphate [cytosol] + Taurine [cytosol]. taurine transport via ABC system, periplasmatic (EC 3.6.3.36), no gene assigned.
- taurocholate [extracellular space] <-> taurocholate [periplasm]. Taurocholate diffusion extracellular to periplasm, no gene assigned.
- taurochenodeoxycholate [extracellular space] <-> taurochenodeoxycholate [periplasm]. taurochenodeoxycholate diffusion extracellular to periplasm, no gene assigned.
- Taurodeoxycholic acid [extracellular space] <-> Taurodeoxycholic acid [periplasm]. Taurodeoxycholic acid diffusion extracellular to periplasm, no gene assigned.
- Troglitazone Glucuronide [extracellular space] <-> Troglitazone Glucuronide [periplasm]. Troglitazone Glucuronide diffusion extracellular to periplasm, no gene assigned.
- proton [periplasm] + Troglitazone Glucuronide [periplasm] -> proton [cytosol] + Troglitazone Glucuronide [cytosol]. Glucuronate transport in via proton symport Troglitazone Glucuronide, periplasmatic, no gene assigned.
- Troglitazone [cytosol] -> Troglitazone [periplasm]. beta-glucuronidase reaction product export Troglitazone, periplasmatic, no gene assigned.
- Troglitazone [extracellular space] <-> Troglitazone [periplasm]. Troglitazone diffusion extracellular to periplasm, no gene assigned.
- 5,6,7,8-Tetrahydrofolate [cytosol] -> 5,6,7,8-Tetrahydrofolate [periplasm]. Tetrahydrofolate secretion, periplasmatic, no gene assigned.
- 5,6,7,8-Tetrahydrofolate [extracellular space] <-> 5,6,7,8-Tetrahydrofolate [periplasm]. 5,6,7,8-Tetrahydrofolate diffusion extracellular to periplasm, no gene assigned.
- Thiamin [extracellular space] <-> Thiamin [periplasm]. Thiamin diffusion extracellular to periplasm, no gene assigned.
- ATP [cytosol] + Water [cytosol] + Thiamin [periplasm] -> ADP [cytosol] + proton [cytosol] + hydrogenphosphate [cytosol] + Thiamin [cytosol]. thiamine transport via ABC system, periplasmatic, no gene assigned.
- Thiamin [cytosol] -> Thiamin [periplasm]. Thiamine export via diffusion, periplasmatic, no gene assigned.
- L-threonine [extracellular space] <-> L-threonine [periplasm]. L-threonine diffusion extracellular to periplasm, no gene assigned.
- proton [periplasm] + L-threonine [periplasm] <-> proton [cytosol] + L-threonine [cytosol]. L-threonine reversible transport via proton symport, periplasmatic, no gene assigned.
- thiomethyl-sulphoxide-conjugate-acetaminophen [cytosol] -> thiomethyl-sulphoxide-conjugate-acetaminophen [periplasm]. beta-glucuronidase reaction product export thiomethyl-sulphoxide-conjugate-acetaminophen, periplasmatic, no gene assigned.
- thiomethyl-sulphoxide-conjugate-acetaminophen [extracellular space] <-> thiomethyl-sulphoxide-conjugate-acetaminophen [periplasm]. thiomethyl-sulphoxide-conjugate-acetaminophen diffusion extracellular to periplasm, no gene assigned.
- Thymidine [extracellular space] <-> Thymidine [periplasm]. Thymidine diffusion extracellular to periplasm, no gene assigned.
- proton [periplasm] + Thymidine [periplasm] <-> proton [cytosol] + Thymidine [cytosol]. Thymidine Transport in via Proton Symport Reversible, periplasmatic, no gene assigned.
- Sodium [periplasm] + Thymidine [periplasm] -> Sodium [cytosol] + Thymidine [cytosol]. Thymidine Transport in via Sodium Symport, periplasmatic, no gene assigned.
- Tolfenamic Acid 1A [cytosol] -> Tolfenamic Acid 1A [periplasm]. beta-glucuronidase reaction product export Tolfenamic Acid 1A, periplasmatic, no gene assigned.
- Tolfenamic Acid 1A [extracellular space] <-> Tolfenamic Acid 1A [periplasm]. Tolfenamic Acid 1A diffusion extracellular to periplasm, no gene assigned.
- Tolfenamic Acid 1B [cytosol] -> Tolfenamic Acid 1B [periplasm]. beta-glucuronidase reaction product export Tolfenamic Acid 1B, periplasmatic, no gene assigned.
- Tolfenamic Acid 1B [extracellular space] <-> Tolfenamic Acid 1B [periplasm]. Tolfenamic Acid 1B diffusion extracellular to periplasm, no gene assigned.
- Tolfenamic Acid 1X [cytosol] -> Tolfenamic Acid 1X [periplasm]. beta-glucuronidase reaction product export Tolfenamic Acid 1X, periplasmatic, no gene assigned.
- Tolfenamic Acid 1X [extracellular space] <-> Tolfenamic Acid 1X [periplasm]. Tolfenamic Acid 1X diffusion extracellular to periplasm, no gene assigned.
- Tolfenamic Acid 2A [cytosol] -> Tolfenamic Acid 2A [periplasm]. beta-glucuronidase reaction product export Tolfenamic Acid 2A, periplasmatic, no gene assigned.
- Tolfenamic Acid 2A [extracellular space] <-> Tolfenamic Acid 2A [periplasm]. Tolfenamic Acid 2A diffusion extracellular to periplasm, no gene assigned.
- Tolfenamic Acid 2 [cytosol] -> Tolfenamic Acid 2 [periplasm]. beta-glucuronidase reaction product export Tolfenamic Acid 2, periplasmatic, no gene assigned.
- Tolfenamic Acid 2 [extracellular space] <-> Tolfenamic Acid 2 [periplasm]. Tolfenamic Acid 2 diffusion extracellular to periplasm, no gene assigned.
- Tolfenamic Acid 3 [cytosol] -> Tolfenamic Acid 3 [periplasm]. beta-glucuronidase reaction product export Tolfenamic Acid 3, periplasmatic, no gene assigned.
- Tolfenamic Acid 3 [extracellular space] <-> Tolfenamic Acid 3 [periplasm]. Tolfenamic Acid 3 diffusion extracellular to periplasm, no gene assigned.
- Tolfenamic Acid 4 [cytosol] -> Tolfenamic Acid 4 [periplasm]. beta-glucuronidase reaction product export Tolfenamic Acid 4, periplasmatic, no gene assigned.
- Tolfenamic Acid 4 [extracellular space] <-> Tolfenamic Acid 4 [periplasm]. Tolfenamic Acid 4 diffusion extracellular to periplasm, no gene assigned.
- N-(2-Hydroxymethyl-3-Chlorophenyl)-Anthranilic Acid [extracellular space] <-> N-(2-Hydroxymethyl-3-Chlorophenyl)-Anthranilic Acid [periplasm]. N-(2-Hydroxymethyl-3-Chlorophenyl)-Anthranilic Acid  diffusion extracellular to periplasm, no gene assigned.
- proton [periplasm] + N-(2-Hydroxymethyl-3-Chlorophenyl)-Anthranilic Acid [periplasm] -> proton [cytosol] + N-(2-Hydroxymethyl-3-Chlorophenyl)-Anthranilic Acid [cytosol]. Glucuronate transport in via proton symport N-(2-Hydroxymethyl-3-Chlorophenyl)-Anthranilic Acid, periplasmatic, no gene assigned.
- N-(2-Hydroxymethyl-3-Chloro-4-Hydroxyphenyl)-Anthranilic Acid [extracellular space] <-> N-(2-Hydroxymethyl-3-Chloro-4-Hydroxyphenyl)-Anthranilic Acid [periplasm]. N-(2-Hydroxymethyl-3-Chloro-4-Hydroxyphenyl)-Anthranilic Acid  diffusion extracellular to periplasm, no gene assigned.
- proton [periplasm] + N-(2-Hydroxymethyl-3-Chloro-4-Hydroxyphenyl)-Anthranilic Acid [periplasm] -> proton [cytosol] + N-(2-Hydroxymethyl-3-Chloro-4-Hydroxyphenyl)-Anthranilic Acid [cytosol]. Glucuronate transport in via proton symport N-(2-Hydroxymethyl-3-Chloro-4-Hydroxyphenyl)-Anthranilic Acid, periplasmatic, no gene assigned.
- N-(2-Formyl-3-Chlorophenyl) Anthranilic Acid [extracellular space] <-> N-(2-Formyl-3-Chlorophenyl) Anthranilic Acid [periplasm]. N-(2-Formyl-3-Chlorophenyl) Anthranilic Acid  diffusion extracellular to periplasm, no gene assigned.
- proton [periplasm] + N-(2-Formyl-3-Chlorophenyl) Anthranilic Acid [periplasm] -> proton [cytosol] + N-(2-Formyl-3-Chlorophenyl) Anthranilic Acid [cytosol]. Glucuronate transport in via proton symport N-(2-Formyl-3-Chlorophenyl) Anthranilic Acid, periplasmatic, no gene assigned.
- Tolfenamic Acid M4A [extracellular space] <-> Tolfenamic Acid M4A [periplasm]. Tolfenamic Acid M4A diffusion extracellular to periplasm, no gene assigned.
- proton [periplasm] + Tolfenamic Acid M4A [periplasm] -> proton [cytosol] + Tolfenamic Acid M4A [cytosol]. Glucuronate transport in via proton symport Tolfenamic Acid M4A, periplasmatic, no gene assigned.
- N-(2-Methyl-3- Chloro-4-Hydroxyphenyl)-Anthranilic Acid [extracellular space] <-> N-(2-Methyl-3- Chloro-4-Hydroxyphenyl)-Anthranilic Acid [periplasm]. N-(2-Methyl-3- Chloro-4-Hydroxyphenyl)-Anthranilic Acid  diffusion extracellular to periplasm, no gene assigned.
- proton [periplasm] + N-(2-Methyl-3- Chloro-4-Hydroxyphenyl)-Anthranilic Acid [periplasm] -> proton [cytosol] + N-(2-Methyl-3- Chloro-4-Hydroxyphenyl)-Anthranilic Acid [cytosol]. Glucuronate transport in via proton symport N-(2-Methyl-3- Chloro-4-Hydroxyphenyl)-Anthranilic Acid, periplasmatic, no gene assigned.
- Tolfenamic Acid M5A [extracellular space] <-> Tolfenamic Acid M5A [periplasm]. Tolfenamic Acid M5A diffusion extracellular to periplasm, no gene assigned.
- proton [periplasm] + Tolfenamic Acid M5A [periplasm] -> proton [cytosol] + Tolfenamic Acid M5A [cytosol]. Glucuronate transport in via proton symport Tolfenamic Acid M5A, periplasmatic, no gene assigned.
- Tolfenamic Acid M5B [extracellular space] <-> Tolfenamic Acid M5B [periplasm]. Tolfenamic Acid M5B diffusion extracellular to periplasm, no gene assigned.
- proton [periplasm] + Tolfenamic Acid M5B [periplasm] -> proton [cytosol] + Tolfenamic Acid M5B [cytosol]. Glucuronate transport in via proton symport Tolfenamic Acid M5B, periplasmatic, no gene assigned.
- N-(2-Methyl-3-Chloro-5-Hydroxyphenyl)-Anthranilic Acid [extracellular space] <-> N-(2-Methyl-3-Chloro-5-Hydroxyphenyl)-Anthranilic Acid [periplasm]. N-(2-Methyl-3-Chloro-5-Hydroxyphenyl)-Anthranilic Acid  diffusion extracellular to periplasm, no gene assigned.
- proton [periplasm] + N-(2-Methyl-3-Chloro-5-Hydroxyphenyl)-Anthranilic Acid [periplasm] -> proton [cytosol] + N-(2-Methyl-3-Chloro-5-Hydroxyphenyl)-Anthranilic Acid [cytosol]. Glucuronate transport in via proton symport N-(2-Methyl-3-Chloro-5-Hydroxyphenyl)-Anthranilic Acid, periplasmatic, no gene assigned.
- N-(2-Methyl-3-Chloro-5-Hydroxyphenyl)-Anthranilic Acid [cytosol] -> N-(2-Methyl-3-Chloro-5-Hydroxyphenyl)-Anthranilic Acid [periplasm]. beta-glucuronidase reaction product export N-(2-Methyl-3-Chloro-5-Hydroxyphenyl)-Anthranilic Acid, periplasmatic, no gene assigned.
- N-(2-Carboxy-3-Chlorophenyl)-Anthranilic Acid [extracellular space] <-> N-(2-Carboxy-3-Chlorophenyl)-Anthranilic Acid [periplasm]. N-(2-Carboxy-3-Chlorophenyl)-Anthranilic Acid  diffusion extracellular to periplasm, no gene assigned.
- proton [periplasm] + N-(2-Carboxy-3-Chlorophenyl)-Anthranilic Acid [periplasm] -> proton [cytosol] + N-(2-Carboxy-3-Chlorophenyl)-Anthranilic Acid [cytosol]. Glucuronate transport in via proton symport N-(2-Carboxy-3-Chlorophenyl)-Anthranilic Acid, periplasmatic, no gene assigned.
- N-(2-Methyl-3-Chloro-4-Metoxyphenyl)-Anthranilic Acid [extracellular space] <-> N-(2-Methyl-3-Chloro-4-Metoxyphenyl)-Anthranilic Acid [periplasm]. N-(2-Methyl-3-Chloro-4-Metoxyphenyl)-Anthranilic Acid  diffusion extracellular to periplasm, no gene assigned.
- proton [periplasm] + N-(2-Methyl-3-Chloro-4-Metoxyphenyl)-Anthranilic Acid [periplasm] -> proton [cytosol] + N-(2-Methyl-3-Chloro-4-Metoxyphenyl)-Anthranilic Acid [cytosol]. Glucuronate transport in via proton symport N-(2-Methyl-3-Chloro-4-Metoxyphenyl)-Anthranilic Acid, periplasmatic, no gene assigned.
- Tolfenamic Acid [cytosol] -> Tolfenamic Acid [periplasm]. beta-glucuronidase reaction product export Tolfenamic Acid, periplasmatic, no gene assigned.
- Tolfenamic Acid [extracellular space] <-> Tolfenamic Acid [periplasm]. Tolfenamic Acid diffusion extracellular to periplasm, no gene assigned.
- Telmisartan Glucuronide [extracellular space] <-> Telmisartan Glucuronide [periplasm]. Telmisartan Glucuronide diffusion extracellular to periplasm, no gene assigned.
- proton [periplasm] + Telmisartan Glucuronide [periplasm] -> proton [cytosol] + Telmisartan Glucuronide [cytosol]. Glucuronate transport in via proton symport Telmisartan Glucuronide, periplasmatic, no gene assigned.
- Telmisartan [cytosol] -> Telmisartan [periplasm]. beta-glucuronidase reaction product export Telmisartan, periplasmatic, no gene assigned.
- Telmisartan [extracellular space] <-> Telmisartan [periplasm]. Telmisartan diffusion extracellular to periplasm, no gene assigned.
- thiomethyl-conjugate-acetaminophen [cytosol] -> thiomethyl-conjugate-acetaminophen [periplasm]. beta-glucuronidase reaction product export thiomethyl-conjugate-acetaminophen, periplasmatic, no gene assigned.
- thiomethyl-conjugate-acetaminophen [extracellular space] <-> thiomethyl-conjugate-acetaminophen [periplasm]. thiomethyl-conjugate-acetaminophen diffusion extracellular to periplasm, no gene assigned.
- Trimethylamine N-oxide [extracellular space] <-> Trimethylamine N-oxide [periplasm]. Trimethylamine N-oxide diffusion extracellular to periplasm, no gene assigned.
- trimethylamine [extracellular space] <-> trimethylamine [periplasm]. trimethylamine diffusion extracellular to periplasm, no gene assigned.
- Tolcapone N-Acetyl Amino Glucuronide [extracellular space] <-> Tolcapone N-Acetyl Amino Glucuronide [periplasm]. Tolcapone N-Acetyl Amino Glucuronide diffusion extracellular to periplasm, no gene assigned.
- proton [periplasm] + Tolcapone N-Acetyl Amino Glucuronide [periplasm] -> proton [cytosol] + Tolcapone N-Acetyl Amino Glucuronide [cytosol]. Glucuronate transport in via proton symport Tolcapone N-Acetyl Amino Glucuronide, periplasmatic, no gene assigned.
- Tolcapone N-Acetyl Amino Metabolite [cytosol] -> Tolcapone N-Acetyl Amino Metabolite [periplasm]. beta-glucuronidase reaction product export Tolcapone N-Acetyl Amino Metabolite, periplasmatic, no gene assigned.
- Tolcapone N-Acetyl Amino Metabolite [extracellular space] <-> Tolcapone N-Acetyl Amino Metabolite [periplasm]. Tolcapone N-Acetyl Amino Metabolite diffusion extracellular to periplasm, no gene assigned.
- Tolcapone Amine Glucuronide [extracellular space] <-> Tolcapone Amine Glucuronide [periplasm]. Tolcapone Amine Glucuronide diffusion extracellular to periplasm, no gene assigned.
- proton [periplasm] + Tolcapone Amine Glucuronide [periplasm] -> proton [cytosol] + Tolcapone Amine Glucuronide [cytosol]. Glucuronate transport in via proton symport Tolcapone Amine Glucuronide, periplasmatic, no gene assigned.
- Tolcapone Amine Derivative [cytosol] -> Tolcapone Amine Derivative [periplasm]. beta-glucuronidase reaction product export Tolcapone Amine Derivative, periplasmatic, no gene assigned.
- Tolcapone Amine Derivative [extracellular space] <-> Tolcapone Amine Derivative [periplasm]. Tolcapone Amine Derivative diffusion extracellular to periplasm, no gene assigned.
- Tolcapone 3-Beta-D-Glucuronide [extracellular space] <-> Tolcapone 3-Beta-D-Glucuronide [periplasm]. Tolcapone 3-Beta-D-Glucuronide diffusion extracellular to periplasm, no gene assigned.
- proton [periplasm] + Tolcapone 3-Beta-D-Glucuronide [periplasm] -> proton [cytosol] + Tolcapone 3-Beta-D-Glucuronide [cytosol]. Glucuronate transport in via proton symport Tolcapone 3-Beta-D-Glucuronide, periplasmatic, no gene assigned.
- Tolcapone [cytosol] -> Tolcapone [periplasm]. beta-glucuronidase reaction product export Tolcapone?Ñ?è, periplasmatic, no gene assigned.
- Tolcapone [extracellular space] <-> Tolcapone [periplasm]. Tolcapone?Ñ?è diffusion extracellular to periplasm, no gene assigned.
- Tempol Hydroxylamine [cytosol] -> Tempol Hydroxylamine [periplasm]. beta-glucuronidase reaction product export Tempol Hydroxylamine, periplasmatic, no gene assigned.
- Tempol Hydroxylamine [extracellular space] <-> Tempol Hydroxylamine [periplasm]. Tempol Hydroxylamine diffusion extracellular to periplasm, no gene assigned.
- Tempol 1-O-Glucuronide And 4-O-Glucoside [extracellular space] <-> Tempol 1-O-Glucuronide And 4-O-Glucoside [periplasm]. Tempol 1-O-Glucuronide And 4-O-Glucoside diffusion extracellular to periplasm, no gene assigned.
- proton [periplasm] + Tempol 1-O-Glucuronide And 4-O-Glucoside [periplasm] -> proton [cytosol] + Tempol 1-O-Glucuronide And 4-O-Glucoside [cytosol]. Glucuronate transport in via proton symport Tempol 1-O-Glucuronide And 4-O-Glucoside, periplasmatic, no gene assigned.
- Tempol 4-O-Glucuronide [extracellular space] <-> Tempol 4-O-Glucuronide [periplasm]. Tempol 4-O-Glucuronide diffusion extracellular to periplasm, no gene assigned.
- proton [periplasm] + Tempol 4-O-Glucuronide [periplasm] -> proton [cytosol] + Tempol 4-O-Glucuronide [cytosol]. Glucuronate transport in via proton symport Tempol 4-O-Glucuronide, periplasmatic, no gene assigned.
- Tempol 4-O-Glucoside [cytosol] -> Tempol 4-O-Glucoside [periplasm]. beta-glucuronidase reaction product export Tempol 4-O-Glucoside, periplasmatic, no gene assigned.
- Tempol 4-O-Glucoside [extracellular space] <-> Tempol 4-O-Glucoside [periplasm]. Tempol 4-O-Glucoside diffusion extracellular to periplasm, no gene assigned.
- Trehalose [extracellular space] <-> Trehalose [periplasm]. Trehalose diffusion extracellular to periplasm, no gene assigned.
- Phosphoenolpyruvate [cytosol] + Trehalose [periplasm] -> Pyruvate [cytosol] + alpha,alpha-Trehalose 6-phosphate [cytosol]. trehalose transport via PEP:Pyr PTS, periplasmatic (EC 2.7.1.69), no gene assigned.
- L-tryptophan [extracellular space] <-> L-tryptophan [periplasm]. L-tryptophan diffusion extracellular to periplasm, no gene assigned.
- proton [periplasm] + L-tryptophan [periplasm] <-> proton [cytosol] + L-tryptophan [cytosol]. L-tryptophan reversible transport via proton symport, periplasmatic, no gene assigned.
- thiomethyl-sulphoxide-acetaminophen-glucuronide [extracellular space] <-> thiomethyl-sulphoxide-acetaminophen-glucuronide [periplasm]. thiomethyl-sulphoxide-acetaminophen-glucuronide diffusion extracellular to periplasm, no gene assigned.
- proton [periplasm] + thiomethyl-sulphoxide-acetaminophen-glucuronide [periplasm] -> proton [cytosol] + thiomethyl-sulphoxide-acetaminophen-glucuronide [cytosol]. Glucuronate transport in via proton symport thiomethyl-sulphoxide-acetaminophen-glucuronide, periplasmatic, no gene assigned.
- thiosulfate(2-) [extracellular space] <-> thiosulfate(2-) [periplasm]. thiosulfate(2-) diffusion extracellular to periplasm, no gene assigned.
- ATP [cytosol] + Water [cytosol] + thiosulfate(2-) [periplasm] -> ADP [cytosol] + proton [cytosol] + hydrogenphosphate [cytosol] + thiosulfate(2-) [cytosol]. thiosulfate transport via ABC system, periplasmatic (EC 3.6.3.25), no gene assigned.
- tetradecanoate (n-C14:0) [extracellular space] <-> tetradecanoate (n-C14:0) [periplasm]. tetradecanoate (n-C14:0) diffusion extracellular to periplasm, no gene assigned.
- proton [periplasm] + tetradecanoate (n-C14:0) [periplasm] -> proton [cytosol] + tetradecanoate (n-C14:0) [cytosol]. Tetradecanoate transport via proton symport, periplasmatic, no gene assigned.
- L-tyrosine [extracellular space] <-> L-tyrosine [periplasm]. L-tyrosine diffusion extracellular to periplasm, no gene assigned.
- uracil [extracellular space] <-> uracil [periplasm]. uracil diffusion extracellular to periplasm, no gene assigned.
- proton [periplasm] + uracil [periplasm] -> proton [cytosol] + uracil [cytosol]. uracil transport in via proton symport, periplasmatic, no gene assigned.
- Uridine [extracellular space] <-> Uridine [periplasm]. Uridine diffusion extracellular to periplasm, no gene assigned.
- proton [periplasm] + Uridine [periplasm] <-> proton [cytosol] + Uridine [cytosol]. Uridine Transport in via Proton Symport Reversible, periplasmatic, no gene assigned.
- Sodium [periplasm] + Uridine [periplasm] -> Sodium [cytosol] + Uridine [cytosol]. Uridine Transport in via Sodium Symport, periplasmatic, no gene assigned.
- L-valine [extracellular space] <-> L-valine [periplasm]. L-valine diffusion extracellular to periplasm, no gene assigned.
- ATP [cytosol] + Water [cytosol] + L-valine [periplasm] -> ADP [cytosol] + proton [cytosol] + hydrogenphosphate [cytosol] + L-valine [cytosol]. L-valine transport via ABC system, periplasmatic, no gene assigned.
- proton [periplasm] + L-valine [periplasm] <-> proton [cytosol] + L-valine [cytosol]. L-valine reversible transport via proton symport, periplasmatic, no gene assigned.
- Xanthine [extracellular space] <-> Xanthine [periplasm]. Xanthine diffusion extracellular to periplasm, no gene assigned.
- proton [periplasm] + Xanthine [periplasm] -> proton [cytosol] + Xanthine [cytosol]. xanthine transport in via proton symport, periplasmatic, no gene assigned.
- aldehydo-D-xylose [extracellular space] <-> aldehydo-D-xylose [periplasm]. aldehydo-D-xylose diffusion extracellular to periplasm, no gene assigned.
- ATP [cytosol] + Water [cytosol] + aldehydo-D-xylose [periplasm] -> ADP [cytosol] + proton [cytosol] + hydrogenphosphate [cytosol] + aldehydo-D-xylose [cytosol]. D-xylose transport via ABC system, periplasmatic, no gene assigned.
- aldehydo-D-xylose [periplasm] <-> aldehydo-D-xylose [cytosol]. D-Xylose Reversible Transport, periplasmatic, no gene assigned.
- Zinc [extracellular space] <-> Zinc [periplasm]. Zinc diffusion extracellular to periplasm, no gene assigned.
- ATP [cytosol] + Water [cytosol] + Zinc [periplasm] -> ADP [cytosol] + proton [cytosol] + hydrogenphosphate [cytosol] + Zinc [cytosol]. zinc transport via ABC system, periplasmatic (EC 3.6.3.5), no gene assigned.